Terpenoid backbone biosynthesis in Streptococcus mutans B
Subsystem of AGORA2 Streptococcus mutans B, a genome-scale metabolic model of Streptococcus mutans B, version 2.01. It holds 6 reactions and 3 genes.

1. 4-(cytidine 5-diphospho)-2-C-methyl-D-erythritol kinase, EC 2.7.1.148
   4-(cytidine 5-diphospho)-2-C-methyl-D-erythritol + ATP → 2-phospho-4-(cytidine 5-diphospho)-2-C-methyl-D-erythritol + ADP + H+  (cytosol)
   Genes: SMU95_RS04130
   MetaNetX MNXR1102

2. Hexaprenyl-pyrophosphate-synthase, EC 2.5.1.83
   Farnesyl diphosphate + 3 Isopentenyl diphosphate → all-trans-Hexaprenyl diphosphate + 3 Diphosphate  (cytosol)
   MetaNetX MNXR57406

3. trans-hexaprenyltranstransferase, EC 2.5.1.30
   all-trans-Hexaprenyl diphosphate + Isopentenyl diphosphate → all-trans-Heptaprenyl diphosphate + Diphosphate  (cytosol)
   MetaNetX MNXR69238

4. all-trans-Heptaprenyltransferase, EC 2.5.1.90
   all-trans-Heptaprenyl diphosphate + Isopentenyl diphosphate → all-trans-Octaprenyl diphosphate + Diphosphate  (cytosol)
   MetaNetX MNXR74518

5. dimethylallyl-diphosphate:leachianone-G 2-dimethylallyltransferase
   Dimethylallyl diphosphate + Leachianone G ⇌ Diphosphate + Sophoraflavanone G  (cytosol)
   Genes: SMU95_RS06780

6. S-prenyl-L-cysteine:oxygen oxidoreductase
   H2O + O2 + Prenyl-L-cysteine → L-cysteine + Hydrogen peroxide + Prenal  (cytosol)
   Genes: msrA [WP_002264952.1]

Genes: SMU95_RS04130, SMU95_RS06780, msrA